One subsystem of GCA_900637515.1 (dienerlab/2026_strain_course), a genome-scale metabolic model of an organism or community that the file does not name: 19 reactions and 16 genes.

1. ATP:acetate phosphotransferase, EC 2.7.2.1
   ATP + Acetate <-> ADP + Acetylphosphate  (cytosol)
   Genes: LR134375_1_617

2. acetyl-CoA:phosphate acetyltransferase, EC 2.3.1.8
   Phosphate + Acetyl-CoA <-> CoA + Acetylphosphate  (cytosol)
   Genes: LR134375_1_1798

3. (S)-Lactate:NAD+ oxidoreductase, EC 1.1.1.27
   NAD + L-Lactate <-> H+ + Pyruvate + NADH  (cytosol)
   Genes: LR134375_1_1391 or LR134375_1_1739 or LR134375_1_1740

4. Acetyl-CoA:formate C-acetyltransferase, EC 2.3.1.54
   Pyruvate + CoA -> Acetyl-CoA + Formate  (cytosol)
   Genes: LR134375_1_235

5. Pyruvate:carbon-dioxide ligase (ADP-forming), EC 6.4.1.1
   Pyruvate + ATP + H2CO3 -> Phosphate + H+ + ADP + Oxaloacetate  (cytosol)
   Genes: LR134375_1_1150

6. (R)-Methylmalonyl-CoA CoA-carbonylmutase, EC 5.4.99.2
   L-methylmalonyl-CoA <-> Succinyl-CoA  (cytosol)
   Genes: LR134375_1_1843 and LR134375_1_1844

7. Propanoyl-CoA: succinate CoA-transferase, EC 2.8.3.27
   Succinate + Propionyl-CoA <-> Succinyl-CoA + Propionate  (cytosol)
   Genes: LR134375_1_598

8. ATP:propanoate phosphotransferase, EC 2.7.2.15, 2.7.2.1
   ATP + Propionate <-> ADP + Propionyl phosphate  (cytosol)
   Genes: LR134375_1_617

9. (S)-malate hydro-lyase (fumarate-forming), EC 4.2.1.2
   L-Malate <-> H2O + Fumarate  (cytosol)
   Genes: LR134375_1_1553 or LR134375_1_1745

10. fumarate reductase, EC 1.3.5.1
   Fumarate + Menaquinol 8 -> Succinate + Menaquinone 8  (cytosol)
   Genes: LR134375_1_1789

11. fumarate reductase complex (i.e. FRD, involved in anaerobic respiration, repressed in aerobic respiration), EC 1.3.5.1
   Succinate + Ubiquinone-8 -> Fumarate + Ubiquinol-8  (cytosol)
   Genes: LR134375_1_1789

12. fumarate reductase, EC 1.3.5.1
   Fumarate + 2-Demethylmenaquinol 8 -> Succinate + 2-Demethylmenaquinone 8  (cytosol)
   Genes: LR134375_1_1789

13. Succinic dehydrogenase, EC 1.3.5.1
   Succinate + Ubiquinone-6 -> Fumarate + Ubiquinol-6  (cytosol)
   Genes: LR134375_1_1789

14. fumarate reductase, EC 1.3.5.1
   Fumarate + Menaquinol6 -> Succinate + Menaquinone6  (cytosol)
   Genes: LR134375_1_1789

15. succinate dehydrogenase (menaquinol 7:0 proton), EC 1.3.5.1
   Fumarate [cytosol] + mql7 [extracellular space] <-> Succinate [cytosol] + Menaquinone 7 [extracellular space]
   Genes: LR134375_1_1789

16. succinate dehydrogenase (methylmenaquinol 7: 0proton), EC 1.3.5.1
   Fumarate [cytosol] + methymenaquinol 7 [extracellular space] -> Succinate [cytosol] + methylmenaquinone 7 [extracellular space]
   Genes: LR134375_1_1789

17. 3-Mercaptolactate:NAD+ oxidoreductase, EC 1.1.1.27
   NAD + 3-Mercaptolactate <-> H+ + NADH + Mercaptopyruvate  (cytosol)
   Genes: LR134375_1_1391 or LR134375_1_1739 or LR134375_1_1740

18. propanoyl-CoA:formate C-propanoyltransferase, EC 2.3.1.54
   CoA + 2-Oxobutyrate -> Formate + Propionyl-CoA  (cytosol)
   Genes: LR134375_1_235

19. methylmalonyl-CoA carboxy-lyase, EC 4.1.1.9
   H+ + L-methylmalonyl-CoA -> CO2 + Propionyl-CoA  (cytosol)
   Genes: (LR134375_1_603 and LR134375_1_607) or LR134375_1_1189

Subsystem: (S)-lactate fermentation to propanoate, acetate and hydrogen